One subsystem of Model Exported from COBRA Toolbox (hongzhonglu/yeast_GEM_multi_omics_analysis), a genome-scale metabolic model of Saccharomyces cerevisiae S288C: 34 reactions and 10 genes.

1. ergosterol transport
   ergosterol (s_0665) ⇌ ergosterol (s_0666)  (cytoplasm)
   Genes: PDR11 [YIL013C] or AUS1 [YOR011W]

2. fecosterol transport
   fecosterol (s_0699) ⇌ fecosterol (s_0700)  (cytoplasm)
   Genes: PDR11 [YIL013C] or AUS1 [YOR011W]

3. (1->3)-beta-D-glucan transport
   (1->3)-beta-D-glucan (s_0001) ⇌ (1->3)-beta-D-glucan (s_0002)  (cytoplasm)

4. choline transport
   choline (s_0511) ⇌ choline (s_0512)  (cytoplasm)
   Genes: HNM1 [YGL077C] or PNS1 [YOR161C]

5. zymosterol transport
   zymosterol (s_1568) ⇌ zymosterol (s_1569)  (cytoplasm)
   Genes: PDR11 [YIL013C] or AUS1 [YOR011W]

6. ATP transport, cytoplasm-cell envelope
   ATP (s_0434) ⇌ ATP (s_2856)  (cytoplasm)

7. ADP transport, cytoplasm-cell envelope
   ADP (s_0394) ⇌ ADP (s_3324)  (cytoplasm)

8. H+ transport, cytoplasm-cell envelope
   H+ (s_0794) ⇌ H+ (s_0793)  (cytoplasm)

9. H2O transport, cytoplasm-cell envelope
   H2O (s_0803) ⇌ H2O (s_3449)  (cytoplasm)
   Genes: AQY2 [YLL052C] or YLL053C or AQY1 [YPR192W]

10. phosphate transport, cytoplasm-cell envelope
   phosphate (s_1322) ⇌ phosphate (s_3536)  (cytoplasm)
   Genes: PHO87 [YCR037C] or PHO90 [YJL198W] or PHO84 [YML123C]

11. palmitate transport, cell envelope-cytoplasm
   palmitate (s_3463) ⇌ palmitate (s_1286)  (cytoplasm)

12. palmitoleate transport, cell envelope-cytoplasm
   palmitoleate (s_3451) ⇌ palmitoleate (s_1293)  (cytoplasm)

13. stearate transport, cell envelope-cytoplasm
   stearate (s_3464) ⇌ stearate (s_1449)  (cytoplasm)

14. oleate transport, cell envelope-cytoplasm
   oleate (s_3459) ⇌ oleate (s_1260)  (cytoplasm)

15. icosanoyl-CoA transport, cell envelope-cytoplasm
   icosanoyl-CoA (s_2861) ⇌ icosanoyl-CoA (s_2878)  (cytoplasm)

16. docosanoyl-CoA transport, cell envelope-cytoplasm
   docosanoyl-CoA (s_2863) ⇌ docosanoyl-CoA (s_2880)  (cytoplasm)

17. tetracosanoyl-CoA transport, cell envelope-cytoplasm
   tetracosanoyl-CoA (s_2865) ⇌ tetracosanoyl-CoA (s_1479)  (cytoplasm)

18. hexacosanoyl-CoA transport, cell envelope-cytoplasm
   hexacosanoyl-CoA (s_2867) ⇌ hexacosanoyl-CoA (s_0816)  (cytoplasm)

19. 1-phosphatidyl-1D-myo-inositol 4,5-bisphosphate (1-16:0, 2-16:1) transport, cell envelope-cytoplasm
   1-phosphatidyl-1D-myo-inositol 4,5-bisphosphate (1-16:0, 2-16:1) (s_3408) ⇌ 1-phosphatidyl-1D-myo-inositol 4,5-bisphosphate (1-16:0, 2-16:1) (s_3496)  (cytoplasm)

20. 1-phosphatidyl-1D-myo-inositol 4,5-bisphosphate (1-16:1, 2-16:1) transport, cell envelope-cytoplasm
   1-phosphatidyl-1D-myo-inositol 4,5-bisphosphate (1-16:1, 2-16:1) (s_3409) ⇌ 1-phosphatidyl-1D-myo-inositol 4,5-bisphosphate (1-16:1, 2-16:1) (s_3499)  (cytoplasm)

21. 1-phosphatidyl-1D-myo-inositol 4,5-bisphosphate (1-18:0, 2-16:1) transport, cell envelope-cytoplasm
   1-phosphatidyl-1D-myo-inositol 4,5-bisphosphate (1-18:0, 2-16:1) (s_3410) ⇌ 1-phosphatidyl-1D-myo-inositol 4,5-bisphosphate (1-18:0, 2-16:1) (s_3501)  (cytoplasm)

22. 1-phosphatidyl-1D-myo-inositol 4,5-bisphosphate (1-18:1, 2-16:1) transport, cell envelope-cytoplasm
   1-phosphatidyl-1D-myo-inositol 4,5-bisphosphate (1-18:1, 2-16:1) (s_3411) ⇌ 1-phosphatidyl-1D-myo-inositol 4,5-bisphosphate (1-18:1, 2-16:1) (s_3503)  (cytoplasm)

23. 1-phosphatidyl-1D-myo-inositol 4,5-bisphosphate (1-16:0, 2-18:1) transport, cell envelope-cytoplasm
   1-phosphatidyl-1D-myo-inositol 4,5-bisphosphate (1-16:0, 2-18:1) (s_3412) ⇌ 1-phosphatidyl-1D-myo-inositol 4,5-bisphosphate (1-16:0, 2-18:1) (s_3505)  (cytoplasm)

24. 1-phosphatidyl-1D-myo-inositol 4,5-bisphosphate (1-16:1, 2-18:1) transport, cell envelope-cytoplasm
   1-phosphatidyl-1D-myo-inositol 4,5-bisphosphate (1-16:1, 2-18:1) (s_3413) ⇌ 1-phosphatidyl-1D-myo-inositol 4,5-bisphosphate (1-16:1, 2-18:1) (s_3507)  (cytoplasm)

25. 1-phosphatidyl-1D-myo-inositol 4,5-bisphosphate (1-18:0, 2-18:1) transport, cell envelope-cytoplasm
   1-phosphatidyl-1D-myo-inositol 4,5-bisphosphate (1-18:0, 2-18:1) (s_3414) ⇌ 1-phosphatidyl-1D-myo-inositol 4,5-bisphosphate (1-18:0, 2-18:1) (s_3509)  (cytoplasm)

26. 1-phosphatidyl-1D-myo-inositol 4,5-bisphosphate (1-18:1, 2-18:1) transport, cell envelope-cytoplasm
   1-phosphatidyl-1D-myo-inositol 4,5-bisphosphate (1-18:1, 2-18:1) (s_3415) ⇌ 1-phosphatidyl-1D-myo-inositol 4,5-bisphosphate (1-18:1, 2-18:1) (s_3511)  (cytoplasm)

27. 1-phosphatidyl-1D-myo-inositol 4-phosphate (1-16:0, 2-16:1) transport, cell envelope-cytoplasm
   1-phosphatidyl-1D-myo-inositol 4-phosphate (1-16:0, 2-16:1) (s_3325) ⇌ 1-phosphatidyl-1D-myo-inositol 4-phosphate (1-16:0, 2-16:1) (s_3576)  (cytoplasm)

28. 1-phosphatidyl-1D-myo-inositol 4-phosphate (1-16:1, 2-16:1) transport, cell envelope-cytoplasm
   1-phosphatidyl-1D-myo-inositol 4-phosphate (1-16:1, 2-16:1) (s_3327) ⇌ 1-phosphatidyl-1D-myo-inositol 4-phosphate (1-16:1, 2-16:1) (s_3577)  (cytoplasm)

29. 1-phosphatidyl-1D-myo-inositol 4-phosphate (1-18:0, 2-16:1) transport, cell envelope-cytoplasm
   1-phosphatidyl-1D-myo-inositol 4-phosphate (1-18:0, 2-16:1) (s_3329) ⇌ 1-phosphatidyl-1D-myo-inositol 4-phosphate (1-18:0, 2-16:1) (s_3578)  (cytoplasm)

30. 1-phosphatidyl-1D-myo-inositol 4-phosphate (1-18:1, 2-16:1) transport, cell envelope-cytoplasm
   1-phosphatidyl-1D-myo-inositol 4-phosphate (1-18:1, 2-16:1) (s_3331) ⇌ 1-phosphatidyl-1D-myo-inositol 4-phosphate (1-18:1, 2-16:1) (s_3579)  (cytoplasm)

31. 1-phosphatidyl-1D-myo-inositol 4-phosphate (1-16:0, 2-18:1) transport, cell envelope-cytoplasm
   1-phosphatidyl-1D-myo-inositol 4-phosphate (1-16:0, 2-18:1) (s_3333) ⇌ 1-phosphatidyl-1D-myo-inositol 4-phosphate (1-16:0, 2-18:1) (s_3580)  (cytoplasm)

32. 1-phosphatidyl-1D-myo-inositol 4-phosphate (1-16:1, 2-18:1) transport, cell envelope-cytoplasm
   1-phosphatidyl-1D-myo-inositol 4-phosphate (1-16:1, 2-18:1) (s_3335) ⇌ 1-phosphatidyl-1D-myo-inositol 4-phosphate (1-16:1, 2-18:1) (s_3581)  (cytoplasm)

33. 1-phosphatidyl-1D-myo-inositol 4-phosphate (1-18:0, 2-18:1) transport, cell envelope-cytoplasm
   1-phosphatidyl-1D-myo-inositol 4-phosphate (1-18:0, 2-18:1) (s_3337) ⇌ 1-phosphatidyl-1D-myo-inositol 4-phosphate (1-18:0, 2-18:1) (s_3582)  (cytoplasm)

34. 1-phosphatidyl-1D-myo-inositol 4-phosphate (1-18:1, 2-18:1) transport, cell envelope-cytoplasm
   1-phosphatidyl-1D-myo-inositol 4-phosphate (1-18:1, 2-18:1) (s_3339) ⇌ 1-phosphatidyl-1D-myo-inositol 4-phosphate (1-18:1, 2-18:1) (s_3583)  (cytoplasm)

Genes: PDR11, AUS1, HNM1, PNS1, AQY2, YLL053C, AQY1, PHO87, PHO90, PHO84

Subsystem: Transport [c, ce]